A KEGG organism pathway
Organism: Chlamydia trachomatis D/SotonD6 (Prokaryotes > Bacteria > Chlamydiota > Chlamydia)
Projected from a reference pathway through KEGG orthologs, so not all of it need apply to this organism.

Reaction sequence 1
1) Phosphoenolpyruvate + D-Erythrose 4-phosphate => 2-Dehydro-3-deoxy-D-arabino-heptonate 7-phosphate. Phosphoenolpyruvate + D-Erythrose 4-phosphate + H2O <=> 2-Dehydro-3-deoxy-D-arabino-heptonate 7-phosphate + Orthophosphate (R01826, EC 2.5.1.54). Catalysed by 3-deoxy-7-phosphoheptulonate synthase: SOTOND6_00400.
2) 2-Dehydro-3-deoxy-D-arabino-heptonate 7-phosphate => 3-Dehydroquinate. 2-Dehydro-3-deoxy-D-arabino-heptonate 7-phosphate <=> 3-Dehydroquinate + Orthophosphate (R03083, EC 4.2.3.4). Catalysed by 3-dehydroquinate synthase: SOTOND6_00387.
3) 3-Dehydroquinate <=> 3-Dehydroshikimate. 3-Dehydroquinate <=> 3-Dehydroshikimate + H2O (R03084, EC 4.2.1.10). Catalysed by 3-dehydroquinate dehydratase / shikimate dehydrogenase: SOTOND6_00388.
4) 3-Dehydroshikimate <=> Shikimate. Shikimate + NADP+ <=> 3-Dehydroshikimate + NADPH + H+ (R02413, EC 1.1.1.25). Catalysed by 3-dehydroquinate dehydratase / shikimate dehydrogenase: SOTOND6_00388.
5) Shikimate => Shikimate 3-phosphate. ATP + Shikimate <=> ADP + Shikimate 3-phosphate (R02412, EC 2.7.1.71). Catalysed by shikimate kinase: SOTOND6_00385.
6) Shikimate 3-phosphate <=> 5-O-(1-Carboxyvinyl)-3-phosphoshikimate. Phosphoenolpyruvate + Shikimate 3-phosphate <=> Orthophosphate + 5-O-(1-Carboxyvinyl)-3-phosphoshikimate (R03460, EC 2.5.1.19). Catalysed by 3-phosphoshikimate 1-carboxyvinyltransferase: SOTOND6_00384.
7) 5-O-(1-Carboxyvinyl)-3-phosphoshikimate => Chorismate. 5-O-(1-Carboxyvinyl)-3-phosphoshikimate <=> Chorismate + Orthophosphate (R01714, EC 4.2.3.5). Catalysed by chorismate synthase: SOTOND6_00386.

Further reactions
  Indoleglycerol phosphate <=> L-Tryptophan. L-Serine + Indoleglycerol phosphate <=> L-Tryptophan + D-Glyceraldehyde 3-phosphate + H2O (R02722, EC 4.2.1.20). Catalysed by tryptophan synthase alpha chain: SOTOND6_00173; tryptophan synthase beta chain: SOTOND6_00172.
  Phenylpyruvate <=> L-Phenylalanine. L-Phenylalanine + 2-Oxoglutarate <=> Phenylpyruvate + L-Glutamate (R00694, EC 2.6.1.1). Catalysed by aspartate aminotransferase: SOTOND6_00675.
  3-(4-Hydroxyphenyl)pyruvate <=> L-Tyrosine. L-Tyrosine + 2-Oxoglutarate <=> 3-(4-Hydroxyphenyl)pyruvate + L-Glutamate (R00734, EC 2.6.1.1). Catalysed by aspartate aminotransferase: SOTOND6_00675.
  Indoleglycerol phosphate <=> Indole. Indoleglycerol phosphate <=> Indole + D-Glyceraldehyde 3-phosphate (R02340, EC 4.2.1.20). Catalysed by tryptophan synthase alpha chain: SOTOND6_00173; tryptophan synthase beta chain: SOTOND6_00172.
  Indole => L-Tryptophan. L-Serine + Indole <=> L-Tryptophan + H2O (R00674, EC 4.2.1.20). Catalysed by tryptophan synthase alpha chain: SOTOND6_00173; tryptophan synthase beta chain: SOTOND6_00172.

The pathway described above: Phenylalanine, tyrosine and tryptophan biosynthesis - Chlamydia trachomatis D/SotonD6
KEGG pathway ctrt00400
Class: Metabolism > Amino acid metabolism

Modules complete in this genome
  Shikimate pathway, phosphoenolpyruvate + erythrose-4P => chorismate (M00022)
